AGORA2 Klebsiella pneumoniae VAKPC278: Reactions with no subsystem
Organism: Klebsiella pneumoniae VAKPC278
1 reaction.

1. bio1
   0.0030965 10-Formyltetrahydrofolate + 0.0030965 2-Demethylmenaquinone 8 + 0.0030965 5-Methyltetrahydrofolate + 0.0030965 acyl carrier protein + 0.025011 Peptidoglycan polymer (n subunits) + 0.0030965 Adenosylcobalamin + 0.42793 L-alanine + 0.0030965 S-Adenosyl-L-methionine + 0.2467 L-arginine + 0.20083 L-asparagine + 0.20083 L-aspartate + 40.1102 ATP + 0.0030965 calcium(2+) + 0.0030965 Chloride + 0.010648 cardiolipin (tetraoctadecanoyl, n-C18:0) + 0.010648 cardiolipin (14-methyl-hexadecanoyl, anteiso-C17) + 0.010648 cardiolipin (15-methyl-hexadecanoyl, iso-C17) + 0.0030965 Coenzyme A + 0.0030965 Co2+ + 0.025011 core oligosaccharide lipid A + 0.084104 CTP + 0.0030965 Cu2+ + 0.076147 L-cysteine + 0.013713 dATP + 0.018326 dCTP + 0.018326 dGTP + DNA replication + 0.02504 dTDP-L-rhamnose + 0.013713 dTTP + 0.0030965 Flavin adenine dinucleotide oxidized + 0.0030965 Fe2+ + 0.0030965 Fe3+ + 0.21909 L-glutamine + 0.21909 L-glutamate + 0.50987 Glycine + 0.0030965 Reduced glutathione + 0.13541 GTP + 35.5403 Water + 0.079264 L-histidine + 0.2418 L-isoleucine + 0.0030965 potassium + 0.02504 KDO(2)-lipid IV(A) with laurate + 0.37539 L-leucine + 0.28544 L-lysine + 0.1278 L-methionine + 0.0030965 magnesium + 0.0030965 Mn2+ + 0.0030965 Menaquinone 8 + 0.0030965 Nicotinamide adenine dinucleotide + 0.0030965 Nicotinamide adenine dinucleotide phosphate + 0.010648 phosphatidylethanolamine (dioctadecanoyl, n-C18:0) + 0.010648 Phosphatidylethanolamine (14-methyl-hexadecanoyl, anteiso-C17) + 0.010648 Phosphatidylethanolamine (15-methyl-hexadecanoyl, iso-C17) + 0.010648 Phosphatidylglycerol (dioctadecanoyl, n-C18:0) + 0.010648 Phosphatidylglycerol (14-methyl-hexadecanoyl, anteiso-C17) + 0.010648 Phosphatidylglycerol (15-methyl-hexadecanoyl, iso-C17) + 0.15452 L-phenylalanine + 0.0030965 Protoheme + 0.18435 L-proline + Protein biosynthesis + 0.0030965 Putrescine + 0.0030965 Pyridoxal 5-phosphate + 0.0030965 Ubiquinone-8 + 0.0030965 Riboflavin + RNA transcription + 0.17946 L-serine + 0.0030965 Siroheme + 0.0030965 sulfate + 0.0030965 Spermidine + 0.0030965 5,6,7,8-Tetrahydrofolate + 0.0030965 Thiamine diphosphate + 0.21107 L-threonine + 0.047202 L-tryptophan + 0.12068 L-tyrosine + 0.025011 Undecaprenyl diphosphate + 0.090832 UTP + 0.35223 L-valine + 0.0030965 Zinc => 0.025011 Peptidoglycan polymer (n-1 subunits) + 40 ADP + 0.0030965 apoprotein + Produced biomass + 0.0030965 Cobinamide + 0.0030965 5,6-Dimethylbenzimidazole + 40 proton + 39.9969 hydrogenphosphate + 0.4846 Diphosphate  (cytoplasm)